One subsystem of Geobacillus kaustophilus HTA426 SEED model (ModelSEED/ProjectNotebooks), a genome-scale metabolic model of Geobacillus kaustophilus HTA426: 3 reactions and 6 genes.

reaction | equation | compartment | EC | gene rule | PMID
Octaprenyl-hydroxybenzoate decarboxylase | H+ + 3-Octaprenyl-4-hydroxybenzoate => CO2 + 2-Octaprenylphenol | cytosol | 4.1.1.- | (peg.14) or (peg.20) | -
rxn03394 | NADPH + O2 + H+ + 2-Octaprenylphenol => H2O + NADP + 2-Octaprenyl-6-hydroxyphenol | cytosol | 1.14.13.- | (peg.2961) or (peg.603) | -
rxn03397 | S-Adenosyl-L-methionine + 2-Octaprenyl-6-methoxy-1,4-benzoquinone => S-Adenosyl-homocysteine + H+ + 2-Octaprenyl-3-methyl-6-methoxy-1,4-benzoquinone | cytosol | 2.1.1.- | (peg.1021) or (peg.2263) | -

Subsystem: Ubiquinone Biosynthesis